One subsystem of AGORA2 Streptococcus sanguinis SK36, a genome-scale metabolic model of Streptococcus sanguinis SK36, version 2.01: 10 reactions and 1 gene.

reaction | equation | compartment | EC | gene rule | PMID
1-deoxy-D-xylulose 5-phosphate synthase | Glyceraldehyde 3-phosphate + proton + Pyruvate => Carbon dioxide + 1-deoxy-D-xylulose 5-phosphate | cytosol | 4.1.3.37 | - | -
1-deoxy-D-xylulose reductoisomerase | 1-deoxy-D-xylulose 5-phosphate + proton + Nicotinamide adenine dinucleotide phosphate - reduced => 2-C-methyl-D-erythritol 4-phosphate + Nicotinamide adenine dinucleotide phosphate | cytosol | 1.1.1.267 | - | -
2-C-methyl-D-erythritol 4-phosphate cytidylyltransferase | 2-C-methyl-D-erythritol 4-phosphate + CTP + proton => 4-(cytidine 5-diphospho)-2-C-methyl-D-erythritol + Diphosphate | cytosol | 2.7.7.60 | g.1182.peg.1104 | -
4-(cytidine 5-diphospho)-2-C-methyl-D-erythritol kinase | 4-(cytidine 5-diphospho)-2-C-methyl-D-erythritol + ATP => 2-phospho-4-(cytidine 5-diphospho)-2-C-methyl-D-erythritol + ADP + proton | cytosol | 2.7.1.148 | - | -
2-C-methyl-D-erythritol 2,4-cyclodiphosphate synthase | 2-phospho-4-(cytidine 5-diphospho)-2-C-methyl-D-erythritol => 2-C-methyl-D-erythritol 2,4-cyclodiphosphate + CMP | cytosol | 4.6.1.12 | - | -
2C-methyl-D-erythritol 2,4 cyclodiphosphate dehydratase | 2-C-methyl-D-erythritol 2,4-cyclodiphosphate + Nicotinamide adenine dinucleotide - reduced => 1-hydroxy-2-methyl-2-(E)-butenyl 4-diphosphate + Water + Nicotinamide adenine dinucleotide | cytosol | 1.17.7.1 | - | -
1-hydroxy-2-methyl-2-(E)-butenyl 4-diphosphate reductase (dmpp) | 1-hydroxy-2-methyl-2-(E)-butenyl 4-diphosphate + proton + Nicotinamide adenine dinucleotide - reduced => Dimethylallyl diphosphate + Water + Nicotinamide adenine dinucleotide | cytosol | 1.17.1.2 | - | -
Hexaprenyl-pyrophosphate-synthase | Farnesyl diphosphate + 3 Isopentenyl diphosphate => all-trans-Hexaprenyl diphosphate + 3 Diphosphate | cytosol | 2.5.1.83 | - | -
trans-hexaprenyltranstransferase | all-trans-Hexaprenyl diphosphate + Isopentenyl diphosphate => all-trans-Heptaprenyl diphosphate + Diphosphate | cytosol | 2.5.1.30 | - | -
all-trans-Heptaprenyltransferase | all-trans-Heptaprenyl diphosphate + Isopentenyl diphosphate => all-trans-Octaprenyl diphosphate + Diphosphate | cytosol | 2.5.1.90 | - | -

Subsystem: Terpenoid backbone biosynthesis